Path2Models BMID000000141557: Caprolactam degradation
Organism: Coraliomargarita akajimensis (strain DSM 45221 / IAM 15411 / JCM 23193 / KCTC 12865)
1 reaction.
The model assigns no subsystems; reactions are grouped by the KEGG pathway of their KEGG reaction, so a group may be only a fragment of its pathway. Arrows are two-way because the pipeline did not curate directions.

reaction | equation | compartment | EC | gene rule | PMID
MNXR60328_i: (S)-3-hydroxyacyl-CoA:NAD+ oxidoreductase | H(+) + NADH(2-) + 3-oxoadipyl-CoA(5-) ⇌ 3-hydroxyadipyl-CoA + NAD(+) | intracellular | 1.1.1.157, 1.1.1.35 | - | -